Nitrogen metabolism - Sulfolobus sp. S-194
KEGG pathway sull00910
Organism: Sulfolobus sp. S-194 (Prokaryotes > Archaea > Thermoproteota > Sulfolobus)
Projected from a reference pathway through KEGG orthologs, so not all of it need apply to this organism.
Only part of this genome's gene assignments is listed here.
Class: Metabolism > Energy metabolism

Dissimilatory nitrate reduction, nitrate => ammonia (module M00530, partly present)
(1) Nitrate => Nitrite. Nitrite + Acceptor + H2O <=> Nitrate + Reduced acceptor (R00798, EC 1.7.99.-). Catalysed by nitrate reductase / nitrite oxidoreductase, alpha subunit: EWF20_00525; nitrate reductase / nitrite oxidoreductase, beta subunit: narH (EWF20_00530); nitrate reductase gamma subunit: narI (EWF20_00540). Alternatively: Nitrate + Hydroquinone <=> Nitrite + Quinone + H2O (R09497, EC 1.7.5.1). Catalysed by nitrate reductase / nitrite oxidoreductase, alpha subunit: EWF20_00525; nitrate reductase / nitrite oxidoreductase, beta subunit: narH; nitrate reductase gamma subunit: narI.
(2) Nitrite => Ammonia. Reaction R00787 or R05712.

Further reactions
- Ammonia => L-Glutamine. ATP + L-Glutamate + Ammonia <=> ADP + Orthophosphate + L-Glutamine (R00253, EC 6.3.1.2). Catalysed by glutamine synthetase: EWF20_01675, EWF20_04225, glnA (EWF20_08985).
- HCO3- + Cyanate => Carbamate. Cyanate + H+ + HCO3- <=> CO2 + Carbamate (R03546, EC 4.2.1.104). Catalysed by cyanate lyase: cynS (EWF20_07200).
